Amino sugar and nucleotide sugar metabolism - Zymomonas mobilis subsp. mobilis ATCC 10988
KEGG pathway zmm00520
Organism: Zymomonas mobilis subsp. mobilis ATCC 10988 (Prokaryotes > Bacteria > Alphaproteobacteria > Zymomonas)
Derived from the reference map by orthology, which does not show that the pathway is active here.
Class: Metabolism > Glycan biosynthesis and metabolism

UDP-MurNAc biosynthesis, Fru-6P => UDP-MurNAc (module M00995, complete in this genome):
(1) D-Fructose 6-phosphate => D-Glucosamine 6-phosphate. L-Glutamine + D-Fructose 6-phosphate <=> L-Glutamate + D-Glucosamine 6-phosphate (R00768, EC 2.6.1.16). Catalysed by glutamine---fructose-6-phosphate transaminase (isomerizing): Zmob_0760.
(2) D-Glucosamine 6-phosphate <=> alpha-D-Glucosamine 1-phosphate. alpha-D-Glucosamine 1-phosphate <=> D-Glucosamine 6-phosphate (R02060, EC 5.4.2.10). Catalysed by phosphoglucosamine mutase: Zmob_0308.
(3) alpha-D-Glucosamine 1-phosphate => N-Acetyl-alpha-D-glucosamine 1-phosphate. Acetyl-CoA + alpha-D-Glucosamine 1-phosphate <=> CoA + N-Acetyl-alpha-D-glucosamine 1-phosphate (R05332, EC 2.3.1.157). Catalysed by bifunctional UDP-N-acetylglucosamine pyrophosphorylase / glucosamine-1-phosphate N-acetyltransferase: Zmob_1024.
(4) N-Acetyl-alpha-D-glucosamine 1-phosphate => UDP-N-acetyl-alpha-D-glucosamine. UTP + N-Acetyl-alpha-D-glucosamine 1-phosphate <=> Diphosphate + UDP-N-acetyl-alpha-D-glucosamine (R00416, EC 2.7.7.23). Catalysed by bifunctional UDP-N-acetylglucosamine pyrophosphorylase / glucosamine-1-phosphate N-acetyltransferase: Zmob_1024.
(5) UDP-N-acetyl-alpha-D-glucosamine => UDP-N-acetyl-3-(1-carboxyvinyl)-D-glucosamine. Phosphoenolpyruvate + UDP-N-acetyl-alpha-D-glucosamine <=> UDP-N-acetyl-3-(1-carboxyvinyl)-D-glucosamine + Orthophosphate (R00660, EC 2.5.1.7). Catalysed by UDP-N-acetylglucosamine 1-carboxyvinyltransferase: Zmob_1415.
(6) UDP-N-acetyl-3-(1-carboxyvinyl)-D-glucosamine => UDP-N-acetylmuramate. UDP-N-acetylmuramate + NAD+ <=> UDP-N-acetyl-3-(1-carboxyvinyl)-D-glucosamine + NADH + H+ (R03191, EC 1.3.1.98). Catalysed by UDP-N-acetylmuramate dehydrogenase: Zmob_0461. Alternatively: UDP-N-acetylmuramate + NADP+ <=> UDP-N-acetyl-3-(1-carboxyvinyl)-D-glucosamine + NADPH + H+ (R03192, EC 1.3.1.98). Catalysed by UDP-N-acetylmuramate dehydrogenase: Zmob_0461.

UDP-GlcA/GalA biosynthesis, UDP-Glc => UDP-GlcA => UDP-GalA (module M00999, complete in this genome):
(1) UDP-glucose => UDP-glucuronate. UDP-glucose + H2O + 2 NAD+ <=> UDP-glucuronate + 2 NADH + 2 H+ (R00286, EC 1.1.1.22). Catalysed by UDPglucose 6-dehydrogenase: Zmob_0475.
(2) UDP-glucuronate <=> UDP-D-galacturonate (R01385, EC 5.1.3.6). Catalysed by UDP-glucuronate 4-epimerase: Zmob_0362.

UDP-Galf biosynthesis, UDP-Glc => UDP-Galf (module M01004, complete in this genome):
(1) UDP-glucose <=> UDP-alpha-D-galactose (R00291, EC 5.1.3.2). Catalysed by UDP-glucose 4-epimerase: Zmob_0541.
(2) UDP-alpha-D-galactose <=> UDP-alpha-D-galactofuranose (R00505, EC 5.4.99.9). Catalysed by UDP-galactopyranose mutase: Zmob_0545.

UDP-Glc biosynthesis, Glc => UDP-Glc (module M00549, partly present):
(1) alpha-D-Glucose => alpha-D-Glucose 6-phosphate. ATP + alpha-D-Glucose <=> ADP + alpha-D-Glucose 6-phosphate (R01786, EC 2.7.1.2). Catalysed by glucokinase: Zmob_0910.
(2) alpha-D-Glucose 6-phosphate <=> D-Glucose 1-phosphate. Reaction R00959. No gene is listed for this step.
(3) D-Glucose 1-phosphate <=> UDP-glucose. UTP + D-Glucose 1-phosphate <=> Diphosphate + UDP-glucose (R00289, EC 2.7.7.9). Catalysed by UTP--glucose-1-phosphate uridylyltransferase: Zmob_1379.

UDP-MurNAc biosynthesis, anhMurNAc => UDP-MurNAc (module M00996, partly present):
(1) 1,6-Anhydro-N-acetyl-beta-muramate => N-Acetylmuramic acid 6-phosphate. ATP + 1,6-Anhydro-N-acetyl-beta-muramate + H2O <=> ADP + N-Acetylmuramic acid 6-phosphate (R12755, EC 2.7.1.170). Catalysed by anhydro-N-acetylmuramic acid kinase: Zmob_1497.
(2) N-Acetylmuramic acid 6-phosphate => N-Acetylmuramate. Reaction R11785. No gene is listed for this step.
(3) N-Acetylmuramate => N-Acetylmuramic acid alpha-1-phosphate. Reaction R11024. No gene is listed for this step.
(4) N-Acetylmuramic acid alpha-1-phosphate => UDP-N-acetylmuramate. N-Acetylmuramic acid alpha-1-phosphate + UTP <=> UDP-N-acetylmuramate + Diphosphate (R11025, EC 2.7.7.99). Catalysed by N-acetyl-alpha-D-muramate 1-phosphate uridylyltransferase: Zmob_0220.

GDP-Man biosynthesis, Man => GDP-Man (module M01015, partly present):
(1) D-Mannose => D-Mannose 6-phosphate. Reaction R01326. No gene is listed for this step.
(2) D-Mannose 6-phosphate <=> D-Mannose 1-phosphate (R01818, EC 5.4.2.8). Catalysed by phosphomannomutase: Zmob_0882.
(3) D-Mannose 1-phosphate <=> GDP-mannose. GTP + D-Mannose 1-phosphate <=> Diphosphate + GDP-mannose (R00885, EC 2.7.7.13). Catalysed by mannose-1-phosphate guanylyltransferase: Zmob_0103.

Further reactions:
N-Acetyl-D-glucosamine 6-phosphate => D-Glucosamine 6-phosphate. N-Acetyl-D-glucosamine 6-phosphate + H2O <=> D-Glucosamine 6-phosphate + Acetate (R02059, EC 3.5.1.25). Catalysed by N-acetylglucosamine-6-phosphate deacetylase: Zmob_0344.
D-Glucosamine => D-Glucosamine 6-phosphate. ATP + D-Glucosamine <=> ADP + D-Glucosamine 6-phosphate (R01961, EC 2.7.1.8). Catalysed by glucosamine kinase: Zmob_0160.
Chitobiose => N-Acetyl-D-glucosamine. Chitobiose + H2O <=> 2 N-Acetyl-D-glucosamine (R00022, EC 3.2.1.52). Catalysed by beta-N-acetylhexosaminidase: Zmob_0158.
N-Acetylmuramic acid 6-phosphate <=> N-Acetyl-D-glucosamine 6-phosphate. (R)-Lactate + N-Acetyl-D-glucosamine 6-phosphate <=> N-Acetylmuramic acid 6-phosphate + H2O (R08555, EC 4.2.1.126). Catalysed by N-acetylmuramic acid 6-phosphate etherase: Zmob_0054.
alpha-D-Glucose 6-phosphate <=> beta-D-Fructose 6-phosphate (R02740, EC 5.3.1.9). Catalysed by glucose-6-phosphate isomerase: Zmob_0122.
alpha-D-Glucose 6-phosphate <=> D-Fructose 6-phosphate (R13199, EC 5.3.1.9). Catalysed by glucose-6-phosphate isomerase: Zmob_0122.
UDP-L-arabinose <=> UDP-L-arabinofuranose (R09009, EC 5.4.99.9). Catalysed by UDP-galactopyranose mutase: Zmob_0545.
D-Mannose => D-Mannose 6-phosphate. Protein N(pi)-phospho-L-histidine + D-Mannose <=> Protein histidine + D-Mannose 6-phosphate (R02630, EC 2.7.1.191). Catalysed by mannose PTS system EIIA component: Zmob_0024.
D-Fructose => D-Fructose 6-phosphate. ATP + D-Fructose <=> ADP + D-Fructose 6-phosphate (R00760, EC 2.7.1.4). Catalysed by fructokinase: Zmob_1421.

Modules complete in this genome:
UDP-GlcNAc biosynthesis, prokaryotes, Fru-6P => UDP-GlcNAc (M00909)
UDP-MurNAc biosynthesis, Fru-6P => UDP-MurNAc (M00995)
UDP-GlcA/GalA biosynthesis, UDP-Glc => UDP-GlcA => UDP-GalA (M00999)
UDP-Galf biosynthesis, UDP-Glc => UDP-Galf (M01004)
